# Purine metabolism - Dehalobacter sp. TBBPA1
KEGG pathway deht00230
Organism: Dehalobacter sp. TBBPA1 (Prokaryotes > Bacteria > Clostridia > Dehalobacter)
Genes are placed on KEGG's reference pathway by orthology. The organism may not use every step.
Only part of this genome's gene assignments is listed here.
Class: Metabolism > Nucleotide metabolism

[Guanine ribonucleotide biosynthesis, IMP => GDP,GTP (module M00050, partly present)]
1) IMP => Xanthosine 5'-phosphate. Reaction R01130.
2) Xanthosine 5'-phosphate => GMP. ATP + Xanthosine 5'-phosphate + Ammonia <=> AMP + Diphosphate + GMP (R01230, EC 6.3.5.2). Catalysed by GMP synthase (glutamine-hydrolysing): guaA (AB3489_03360). Alternatively: ATP + Xanthosine 5'-phosphate + L-Glutamine + H2O <=> AMP + Diphosphate + GMP + L-Glutamate (R01231, EC 6.3.5.2). Catalysed by GMP synthase (glutamine-hydrolysing): guaA.
3) GMP <=> GDP. Reaction R00332.
4) GDP <=> GTP. ATP + GDP <=> ADP + GTP (R00330, EC 2.7.4.6). Catalysed by nucleoside-diphosphate kinase: ndk (AB3489_00580).

[Further reactions]
  2-(Formamido)-N1-(5'-phosphoribosyl)acetamidine => Aminoimidazole ribotide. ATP + 2-(Formamido)-N1-(5'-phosphoribosyl)acetamidine <=> ADP + Orthophosphate + Aminoimidazole ribotide (R04208, EC 6.3.3.1). Catalysed by phosphoribosylformylglycinamidine cyclo-ligase: purM (AB3489_10140).
  ADP <=> ATP. ATP + NDP <=> ADP + Nucleoside triphosphate (R00331, EC 2.7.4.6). Catalysed by nucleoside-diphosphate kinase: ndk.
  Hypoxanthine => IMP. IMP + Diphosphate <=> Hypoxanthine + 5-Phospho-alpha-D-ribose 1-diphosphate (R01132, EC 2.4.2.8). Catalysed by hypoxanthine phosphoribosyltransferase: hpt (AB3489_03355), hpt (AB3489_05310).
  dADP <=> dATP. ATP + dADP <=> ADP + dATP (R01137, EC 2.7.4.6). Catalysed by nucleoside-diphosphate kinase: ndk.
  Xanthine => Xanthosine 5'-phosphate. Xanthosine 5'-phosphate + Diphosphate <=> Xanthine + 5-Phospho-alpha-D-ribose 1-diphosphate (R02142, EC 2.4.2.8). Catalysed by hypoxanthine phosphoribosyltransferase: hpt.
  Guanine => GMP. GMP + Diphosphate <=> Guanine + 5-Phospho-alpha-D-ribose 1-diphosphate (R01229, EC 2.4.2.8). Catalysed by hypoxanthine phosphoribosyltransferase: hpt.
  dGDP <=> dGTP. ATP + dGDP <=> ADP + dGTP (R01857, EC 2.7.4.6). Catalysed by nucleoside-diphosphate kinase: ndk.
  dZDP => dZTP. dZDP + ATP <=> dZTP + ADP (R12853, EC 2.7.4.6). Catalysed by nucleoside-diphosphate kinase: ndk.
  IDP <=> ITP. ATP + IDP <=> ADP + ITP (R00722, EC 2.7.4.6). Catalysed by nucleoside-diphosphate kinase: ndk.
  dIDP <=> dITP. ATP + dIDP <=> ADP + dITP (R03530, EC 2.7.4.6). Catalysed by nucleoside-diphosphate kinase: ndk.
